Exchange and demand reactions in Auritidibacter ignavus
Subsystem of 678932.3 (emmamglass/ProbioticsAndWomensHealth), a genome-scale metabolic model of Auritidibacter ignavus. It holds 45 reactions.

Boundary reactions, extracellular, both ways: Adenosine; Deoxycytidine; Fe2+; Mg; Riboflavin; Na+; BIOT; K+; PAN; L-Proline; L-Leucine; L-Methionine; Nicotinamide; Thiamin; Co2+; Nitrate; Ca2+; L-Cysteine; Mn2+; Folate; L-Tyrosine; Pyridoxol; Citrate; Cl-; L-Phenylalanine; L-Tryptophan; Oxaloacetate; Phosphate; L-Histidine; L-Valine; H+; H2O; L-Alanine; L-Arginine; L-Asparagine; L-Aspartate; L-Glutamine; L-Glutamate; Glycine; L-Isoleucine; L-Lysine; L-Serine; L-Threonine; D-Glucose.
Boundary reactions, cytosol, leaves the system: Biomass.